Streptomycin biosynthesis in Gardnerella vaginalis
Subsystem of 2702.479 (emmamglass/bacterialvaginosis_interactions), a genome-scale metabolic model of Gardnerella vaginalis. It holds 6 reactions and 8 genes.
The model file names no subsystems; reactions are grouped by the subsystem or pathway that their identifiers have in BiGG, VMH, KEGG or MetaCyc, so a group may be only a fragment of its pathway.
Identifiers like gvh:HMPREF9231_0053 are KEGG genes, often of other species, which seem to stand in for this genome's matching genes.

1. Hexokinase, EC 2.7.1.1, 2.7.1.2
   D-Glucose + ATP <-> D-glucose-6-phosphate + ADP + H+  (cytosol)
   Genes: gvh:HMPREF9231_0053 or tto:Thethe_01622 or art:Arth_0580

2. 1D-myo-inositol-3-phosphate lyase (isomerizing), EC 5.5.1.4
   6-O-phosphonato-alpha-D-glucopyranose -> Inositol 3-phosphate  (cytosol)
   Genes: gvh:HMPREF9231_1287

3. Myo-Inositol-1(Or 4)-Monophosphatase, EC 3.1.3.25
   H2O + Inositol 3-phosphate -> Phosphate + L-Inositol  (cytosol)
   Genes: gvg:HMPREF0421_20796

4. Dttp:Alpha-D-Glucose-1-Phosphate Thymidylyltransferase, EC 2.7.7.24
   TTP + Glucose-1-phosphate <-> dTDPglucose + PPi  (cytosol)
   Genes: gvg:HMPREF0421_20399

5. Dtdp-Glucose 4,6-Dehydratase, EC 4.2.1.46
   dTDPglucose -> H2O + dTDP-4-oxo-6-deoxy-D-glucose  (cytosol)
   Genes: gvh:HMPREF9231_1155

6. dTDP-4-dehydro-6-deoxy-D-glucose 3,5-epimerase, EC 5.1.3.13
   dTDP-4-oxo-6-deoxy-D-glucose <-> dTDP-4-oxo-L-rhamnose  (cytosol)
   Genes: mhos:CXR34_13810

Genes: mhos:CXR34_13810, gvh:HMPREF9231_0053, tto:Thethe_01622, art:Arth_0580, gvh:HMPREF9231_1287, gvg:HMPREF0421_20399, gvh:HMPREF9231_1155, gvg:HMPREF0421_20796